glycogen degradation II in an organism or community that the file does not name
Subsystem of PC9.15_draft (dr-richard-barker/Myco_tissue_RNAseq), a genome-scale metabolic model of an organism or community that the file does not name. It holds 3 reactions and 1 gene.
The model file names no subsystems; reactions are grouped by the subsystem or pathway that their identifiers have in BiGG, VMH, KEGG or MetaCyc, so a group may be only a fragment of its pathway.

- CPD0-1027 + beta-D-Glucose → Truncated-Limit-Dextrins + H2O in the cytosol. glycogen phosphorylase-limit dextrin 6-alpha-glucohydrolase (EC 3.2.1.33), encoded by KAJ8694795.1.
- Truncated-Limit-Dextrins → CPD0-971 in the cytosol. amylomaltase (EC 2.4.1.25), encoded by KAJ8694795.1.
- D-Glucose + CPD0-1027 → H2O + Truncated-Limit-Dextrins in the cytosol. rxn41637 (EC 3.2.1.33), encoded by KAJ8694795.1.